ArabidopsisJuvenileLeafModel (emilpaulitz/PCM): Valine, leucine and Isoleucine degradation/Valine, leucine and Isoleucine biosynthesis/Glucosinolate biosynthesis/Biosynthesis of alkaloids derived from histidine and purine
Organism: Arabidopsis thaliana
3 reactions and 6 genes.

1. Branched-chain amino acid aminotransferase (rxn203_c), EC 2.6.1.42
   alpha-ketoglutarate + L-leucine ⇌ L-glutamate + 2-ketoisocaproate  (cytoplasm)
   Genes: BCAT7 [AT1G50090] or TAA1 [AT1G70560] or BCAT3 [AT3G49680] or BCAT-2 [AT1G10070] or BCAT-1 [AT1G10060] or ATBCAT-5 [AT5G65780]

2. Branched-chain amino acid aminotransferase (rxn203_p), EC 2.6.1.42
   alpha-ketoglutarate + L-leucine ⇌ L-glutamate + 2-ketoisocaproate  (plastid)
   Genes: BCAT7 [AT1G50090] or TAA1 [AT1G70560] or BCAT3 [AT3G49680] or BCAT-2 [AT1G10070] or BCAT-1 [AT1G10060] or ATBCAT-5 [AT5G65780]

3. Branched-chain amino acid aminotransferase (rxn203_m), EC 2.6.1.42
   L-leucine + alpha-ketoglutarate ⇌ 2-ketoisocaproate + L-glutamate  (mitochondrion)
   Genes: BCAT7 [AT1G50090] or TAA1 [AT1G70560] or BCAT3 [AT3G49680] or BCAT-2 [AT1G10070] or BCAT-1 [AT1G10060] or ATBCAT-5 [AT5G65780]